Path2Models BMID000000140445: Valine, leucine and isoleucine degradation
Organism: Puniceispirillum marinum (strain IMCC1322)
22 reactions and 27 genes.
The model assigns no subsystems; reactions are grouped by the KEGG pathway of their KEGG reaction, so a group may be only a fragment of its pathway. Arrows are two-way because the pipeline did not curate directions.

1. Acetyl-CoA:acetyl-CoA C-acetyltransferase (MNXR341_i), EC 2.3.1.16, 2.3.1.9
   CoA + acetoacetyl-CoA(4-) ⇌ 2 acetyl-CoA(4-)  (intracellular)
   Genes: SAR116_0063

2. 3-Hydroxyisopentyl-CoA hydro-lyase (MNXR5605_i), EC 4.2.1.17
   H2O + 3-methylbut-2-enoyl-CoA ⇌ 3-hydroxyisovaleryl-CoA  (intracellular)
   Genes: SAR116_0556

3. (2S,3S)-3-Hydroxy-2-methylbutanoyl-CoA hydro-liase (MNXR1873_i), EC 4.2.1.17
   H2O + 2-methylbut-2-enoyl-CoA ⇌ (2S,3S)-3-hydroxy-2-methylbutanoyl-CoA(4-)  (intracellular)
   Genes: SAR116_0556

4. (2S,3S)-3-hydroxy-2-methylbutanoyl-CoA:NAD+ oxidoreductase (MNXR2909_i), EC 1.1.1.178, 1.1.1.35
   H(+) + NADH(2-) + 2-methylacetoacetyl-CoA(4-) ⇌ (2S,3S)-3-hydroxy-2-methylbutanoyl-CoA(4-) + NAD(+)  (intracellular)
   Genes: SAR116_0556

5. enzyme N6-(dihydrolipoyl)lysine:NAD+ oxidoreductase (MNXR60456_i), EC 1.8.1.4
   H(+) + NADH(2-) + Enzyme N6-(lipoyl)lysine ⇌ dihydrolipoylprotein + NAD(+)  (intracellular)
   Genes: SAR116_0208 or SAR116_1836 or SAR116_1834 or SAR116_1835 or SAR116_0205 or SAR116_0206 or SAR116_0207

6. (S)-2-methylbutanoyl-CoA:enzyme N6-(dihydrolipoyl)lysine S-(2-methylbutanoyl)transferase (MNXR59455_i), EC 2.3.1.168
   dihydrolipoylprotein + 2-methylbutanoyl-CoA ⇌ CoA + [Dihydrolipoyllysine-residue (2-methylpropanoyl)transferase] S-(2-methylbutanoyl)dihydrolipoyllysine  (intracellular)
   Genes: SAR116_0208 or SAR116_1836

7. R07604 (MNXR60448_i), EC 1.2.4.4
   H(+) + [Dihydrolipoyllysine-residue (2-methylpropanoyl)transferase] S-(2-methylbutanoyl)dihydrolipoyllysine + Thiamine diphosphate ⇌ 2-Methyl-1-hydroxybutyl-TPP + Enzyme N6-(lipoyl)lysine  (intracellular)
   Genes: SAR116_0208 or SAR116_1836

8. R07603 (MNXR60447_i), EC 1.2.4.4
   2 H(+) + (S)-3-methyl-2-oxovalerate + Thiamine diphosphate ⇌ CO(2) + 2-Methyl-1-hydroxybutyl-TPP  (intracellular)
   Genes: SAR116_0208 or SAR116_1836

9. (S)-Methylmalonate semialdehyde:NAD+ oxidoreductase (CoA-propanoylating) (MNXR3609_i), EC 1.2.1.27
   CoA + NAD(+) + (S)-methylmalonate semialdehyde ⇌ NADH(2-) + CO(2) + propionyl-CoA(4-)  (intracellular)
   Genes: SAR116_1384

10. 3-Hydroxy-2-methylpropanoate:NAD+ oxidoreductase (MNXR2960_i), EC 1.1.1.31, 1.1.1.35
   3-hydroxy-2-isobutyrate + NAD(+) ⇌ H(+) + NADH(2-) + (S)-methylmalonate semialdehyde  (intracellular)
   Genes: SAR116_0556 or SAR116_1425 or SAR116_1436 or MetaCyc_GI1I_1445_MONOMER or MetaCyc_GI1I_1456_MONOMER

11. (S)-Methylmalonate semialdehyde:NAD+ oxidoreductase (MNXR15472_i), EC 1.2.1.3
   H2O + NAD(+) + (S)-methylmalonate semialdehyde ⇌ 2 H(+) + NADH(2-) + methylmalonate(2-)  (intracellular)
   Genes: SAR116_0750 or SAR116_0754 or SAR116_1715 or SAR116_2117

12. L-leucine:NAD+ oxidoreductase (deaminating) (MNXR5732_i), EC 1.4.1.9
   H(+) + NADH(2-) + NH4(+) + 4-methyl-2-oxopentanoate ⇌ L-leucine zwitterion + H2O + NAD(+)  (intracellular)
   Genes: SAR116_0958 or SAR116_2206 or MetaCyc_GI1I_225_MONOMER

13. L-Leucine:2-oxoglutarate aminotransferase (MNXR31792_i), EC 2.6.1.42, 2.6.1.6, 2.6.1.67
   4-methyl-2-oxopentanoate + L-glutamate ⇌ L-leucine zwitterion + 2-oxoglutarate  (intracellular)
   Genes: SAR116_0958 or SAR116_2206 or MetaCyc_GI1I_2235_MONOMER

14. L-Valine:2-oxoglutarate aminotransferase (MNXR32586_i), EC 2.6.1.42, 2.6.1.6
   3-methyl-2-oxobutanoate + L-glutamate ⇌ L-valine zwitterion + 2-oxoglutarate  (intracellular)
   Genes: SAR116_0958 or SAR116_2206 or MetaCyc_GI1I_2235_MONOMER

15. L-Isoleucine:2-oxoglutarate aminotransferase (MNXR31743_i), EC 2.6.1.42, 2.6.1.67
   2-oxoglutarate + L-isoleucine zwitterion ⇌ (S)-3-methyl-2-oxovalerate + L-glutamate  (intracellular)
   Genes: SAR116_0958 or SAR116_2206 or MetaCyc_GI1I_2235_MONOMER

16. L-Isoleucine:oxygen oxidoreductase (deaminating) (MNXR5949_i), EC 1.4.3.2
   H2O + L-isoleucine zwitterion + dioxygen ⇌ NH4(+) + hydrogen peroxide + (S)-3-methyl-2-oxovalerate  (intracellular)
   Genes: SAR116_0958 or SAR116_2206

17. L-Valine:NAD+ oxidoreductase(deaminating) (MNXR14818_i), EC 1.4.1.23, 1.4.1.9
   H(+) + NADH(2-) + NH4(+) + 3-methyl-2-oxobutanoate ⇌ L-valine zwitterion + H2O + NAD(+)  (intracellular)
   Genes: SAR116_0958 or SAR116_2206

18. L-3-amino-isobutanoate:2-oxoglutarate aminotransferase (MNXR30457_i), EC 2.6.1.22
   2-oxoglutarate + (S)-3-aminoisobutyric acid zwitterion ⇌ L-glutamate + (S)-methylmalonate semialdehyde  (intracellular)
   Genes: MetaCyc_GI1I_1906_MONOMER

19. L-Alanine:3-oxopropanoate aminotransferase (MNXR6030_i), EC 2.6.1.18
   L-alanine zwitterion + (S)-methylmalonate semialdehyde ⇌ (S)-3-aminoisobutyric acid zwitterion + pyruvate  (intracellular)
   Genes: SAR116_2023

20. (R)-Methylmalonyl-CoA CoA-carbonylmutase (MNXR3604_i), EC 5.4.99.2
   succinyl-CoA(5-) ⇌ (R)-methylmalonyl-CoA(5-)  (intracellular)
   Genes: SAR116_1400 or SAR116_1401

21. Methylmalonyl-CoA epimerase (MNXR3601_i), EC 5.1.99.1
   (R)-methylmalonyl-CoA(5-) ⇌ (S)-methylmalonyl-CoA(5-)  (intracellular)
   Genes: SAR116_0158

22. (S)-3-Hydroxyisobutyryl-CoA hydro-lyase (MNXR32870_i), EC 4.2.1.17
   H2O + methacrylyl-CoA ⇌ (S)-3-hydroxyisobutyryl-CoA  (intracellular)
   Genes: SAR116_0556